One subsystem of 761_or_mb1_mdr_rdr_dp_mb2_lib_bz_fix (JorgeAEP/JorgeEspejel_MasterThesis), a genome-scale metabolic model of an organism or community that the file does not name: 3 reactions and 3 genes.
The model file names no subsystems; reactions are grouped by the subsystem or pathway that their identifiers have in BiGG, VMH, KEGG or MetaCyc, so a group may be only a fragment of its pathway.

1. B-ketoacyl synthetase (octadecanoate), EC 2.3.1.41
   Acetyl-CoA + 23 H+ + 8 Malonyl CoA + 16 NADPH => 8 CO2 + 9 CoA + 7 H2O + 16 NADP+ + Octadecanoate (n-C18:0)  (cytosol)
   Genes: (CMKDEE_02660 and CMKDEE_02661) or (CMKDEE_02146 and CMKDEE_02660 and CMKDEE_02661)
   MetaNetX MNXR100911

2. B-ketoacyl synthetase (n-C18:1)
   Acetyl-CoA + 22 H+ + 8 Malonyl CoA + 15 NADPH => 8 CO2 + 9 CoA + 7 H2O + 15 NADP+ + Octadecenoate (n-C18:1)  (cytosol)
   Genes: (CMKDEE_02660 and CMKDEE_02661) or (CMKDEE_02146 and CMKDEE_02660 and CMKDEE_02661)
   MetaNetX MNXR100915

3. B-ketoacyl synthetase (n-C16:1)
   Acetyl-CoA + 19 H+ + 7 Malonyl CoA + 13 NADPH => 7 CO2 + 8 CoA + 6 H2O + Hexadecenoate (n-C16:1) + 13 NADP+  (cytosol)
   Genes: (CMKDEE_02660 and CMKDEE_02661) or (CMKDEE_02146 and CMKDEE_02660 and CMKDEE_02661)
   MetaNetX MNXR100923

Genes: CMKDEE_02660, CMKDEE_02661, CMKDEE_02146

Subsystem: Fatty acid synthesis